1916228.0 (lanl/friendlyNets): Purine metabolism
Organism: Candidatus Gastranaerophilales bacterium HUM_7
50 reactions and 24 genes.
The model file names no subsystems; reactions are grouped by the subsystem or pathway that their identifiers have in BiGG, VMH, KEGG or MetaCyc, so a group may be only a fragment of its pathway.

1. XTP pyrophosphohydrolase, EC 3.6.1.-, 3.6.1.19, 3.6.1.66
   XTP + H2O → XMP + PPi + 2 H+  (cytosol)
   Genes: DAA91533.1

2. Xanthosine 5'-phosphate phosphohydrolase, EC 3.1.3.5
   H2O + XMP → Xanthosine + Phosphate  (cytosol)
   Genes: DAA93913.1 or DAA93579.1

3. Xanthosine:orthophosphate ribosyltransferase, EC 2.4.2.-, 2.4.2.1
   Phosphate + Xanthosine ⇌ XAN + Ribose 1-phosphate  (cytosol)
   Genes: DAA95159.1

4. inosine:phosphate alpha-D-ribosyltransferase, EC 2.4.2.1, 2.4.2.15
   Inosine + Phosphate ⇌ Ribose 1-phosphate + HYXN  (cytosol)
   Genes: DAA95159.1

5. IMP:diphosphate phospho-D-ribosyltransferase, EC 2.4.2.8
   PRPP + HYXN → IMP + PPi + H+  (cytosol)
   Genes: DAA93650.1

6. IMP:L-aspartate ligase (GDP-forming), EC 6.3.4.4
   GTP + L-Aspartate + IMP → Phosphate + GDP + 2 H+ + Adenylosuccinate  (cytosol)
   Genes: DAA90104.1

7. N6-(1,2-dicarboxyethyl)AMP AMP-lyase (fumarate-forming), EC 4.3.2.2
   Adenylosuccinate ⇌ Fumarate + AMP  (cytosol)
   Genes: DAA92661.1 or DAA92661.1

8. 1-(5'-Phosphoribosyl)-5-amino-4-(N-succinocarboxamide)-imidazole AMP-lyase, EC 4.3.2.2
   SAICAR ⇌ H+ + Fumarate + AICAR  (cytosol)
   Genes: DAA92661.1

9. 1-(5'-Phosphoribosyl)-5-amino-4-imidazolecarboxamide:pyrophosphate phosphoribosyltransferase, EC 2.4.2.7
   AICAR + PPi + H+ ⇌ 5-Amino-4-imidazolecarboxyamide + PRPP  (cytosol)
   Genes: DAA89885.1

10. AMP:diphosphate phospho-D-ribosyltransferase, EC 2.4.2.7, 2.4.2.8
   PRPP + Adenine → PPi + AMP + H+  (cytosol)
   Genes: DAA89885.1

11. GMP:diphosphate 5-phospho-alpha-D-ribosyltransferase, EC 2.4.2.22, 2.4.2.7, 2.4.2.8
   PRPP + Guanine → PPi + H+ + GMP  (cytosol)
   Genes: DAA93650.1

12. Guanosine 5'-monophosphate phosphohydrolase, EC 3.1.3.5
   GMP + H2O → Guanosine + Phosphate  (cytosol)
   Genes: DAA93913.1 or DAA93579.1

13. guanosine:phosphate alpha-D-ribosyltransferase, EC 2.4.2.1, 2.4.2.15
   Phosphate + Guanosine ⇌ Guanine + Ribose 1-phosphate  (cytosol)
   Genes: DAA95159.1

14. Deoxyguanosine:orthophosphate ribosyltransferase, EC 2.4.2.1, 2.4.2.4
   Phosphate + Deoxyguanosine ⇌ Guanine + deoxyribose-1-phosphate  (cytosol)
   Genes: DAA95159.1

15. Deoxyadenosine:orthophosphate ribosyltransferase, EC 2.4.2.1
   Phosphate + Deoxyadenosine ⇌ Adenine + deoxyribose-1-phosphate  (cytosol)
   Genes: DAA95159.1

16. Adenine aminohydrolase, EC 3.5.4.2
   Adenine + H2O + H+ → NH3 + HYXN  (cytosol)
   Genes: DAA91318.1

17. Deoxyinosine:orthophosphate ribosyltransferase, EC 2.4.2.1, 2.4.2.4
   Phosphate + Deoxyinosine ⇌ HYXN + deoxyribose-1-phosphate  (cytosol)
   Genes: DAA95159.1

18. Adenosine:phosphate alpha-D-ribosyltransferase, EC 2.4.2.1
   Phosphate + Adenosine ⇌ Adenine + Ribose 1-phosphate  (cytosol)
   Genes: DAA95159.1

19. ATP:GMP phosphotransferase, EC 2.7.4.8
   ATP + H+ + GMP ⇌ ADP + GDP  (cytosol)
   Genes: DAA90194.1

20. Inosine 5'-monophosphate phosphohydrolase, EC 3.1.3.5, 3.1.3.99
   H2O + IMP → Phosphate + Inosine  (cytosol)
   Genes: DAA93913.1 or DAA93579.1

21. guanosine-3',5'-bis(diphosphate) 3'-diphosphohydrolase, EC 3.1.7.2
   Guanosine 3',5'-bis(diphosphate) + H2O → GDP + PPi  (cytosol)
   Genes: DAA91465.1 or DAA90096.1

22. ATP:AMP phosphotransferase, EC 2.7.4.3
   ATP + AMP + H+ ⇌ 2 ADP  (cytosol)
   Genes: DAA93790.1

23. 2'-Deoxyguanosine 5'-triphosphate:oxydized-thioredoxin 2'-oxidoreductase, EC 1.17.4.2
   GTP + trdrd → H2O + dGTP + trdox  (cytosol)
   Genes: DAA91370.1

24. dGTP:pyruvate 2-O-phosphotransferase, EC 2.7.1.40
   dGTP + Pyruvate ⇌ dGDP + Phosphoenolpyruvate + H+  (cytosol)
   Genes: DAA92696.1

25. dATP:pyruvate 2-O-phosphotransferase, EC 2.7.1.40
   Pyruvate + dATP ⇌ Phosphoenolpyruvate + H+ + dADP  (cytosol)
   Genes: DAA92696.1

26. ATP:dAMP phosphotransferase, EC 2.7.4.11, 2.7.4.3
   dAMP + ATP + H+ ⇌ ADP + dADP  (cytosol)
   Genes: DAA93790.1

27. ATP:dADP phosphotransferase, EC 2.7.4.6
   ATP + dADP ⇌ ADP + dATP  (cytosol)
   Genes: DAA93503.1

28. ATP:(d)GMP phosphotransferase, EC 2.7.4.12, 2.7.4.8
   ATP + H+ + dGMP ⇌ ADP + dGDP  (cytosol)
   Genes: DAA90194.1

29. ATP:dGDP phosphotransferase, EC 2.7.4.6
   ATP + dGDP ⇌ ADP + dGTP  (cytosol)
   Genes: DAA93503.1

30. dGTP triphosphohydrolase, EC 3.1.5.1
   H2O + dGTP ⇌ Triphosphate + Deoxyguanosine  (cytosol)
   Genes: DAA91516.1

31. 2'-Deoxyguanosine 5'-triphosphate diphosphohydrolase, EC 3.6.1.-, 3.6.1.19
   H2O + dGTP → PPi + 2 H+ + dGMP  (cytosol)
   Genes: DAA93098.1

32. 2'-Deoxyguanosine 5'-monophosphate phosphohydrolase, EC 3.1.3.5
   dGMP + H2O → Deoxyguanosine + Phosphate  (cytosol)
   Genes: DAA93913.1 or DAA93579.1

33. ATP:GDP phosphotransferase, EC 2.7.4.6
   ATP + GDP ⇌ ADP + GTP  (cytosol)
   Genes: DAA93503.1

34. Adenosine 5'-monophosphate phosphohydrolase, EC 3.1.3.5
   H2O + AMP → Phosphate + Adenosine  (cytosol)
   Genes: DAA93913.1 or DAA93579.1

35. ATP:IDP phosphotransferase, EC 2.7.4.6
   IDP + ATP ⇌ ADP + ITP  (cytosol)
   Genes: DAA93503.1

36. Inosine 5'-triphosphate pyrophosphohydrolase, EC 3.6.1.-, 3.6.1.19, 3.6.1.8
   ITP + H2O → PPi + 2 H+ + IMP  (cytosol)
   Genes: DAA91533.1

37. ADPribose ribophosphohydrolase, EC 3.6.1.-, 3.6.1.13, 3.6.1.21
   ADPribose + H2O → AMP + 2 H+ + ribose-5-phosphate  (cytosol)
   Genes: DAA93282.1

38. GTP:pyruvate 2-O-phosphotransferase, EC 2.7.1.40
   Pyruvate + GTP → GDP + Phosphoenolpyruvate + H+  (cytosol)
   Genes: DAA92696.1

39. ATP:GTP 3'-diphosphotransferase, EC 2.7.6.5
   ATP + GTP → Guanosine 5'-triphosphate,3'-diphosphate + AMP + 2 H+  (cytosol)
   Genes: DAA91465.1 or DAA90096.1

40. ATP diphosphate-lyase (cyclizing; 3',5'-cyclic-AMP-forming), EC 4.6.1.1
   ATP → cAMP + PPi + H+  (cytosol)
   Genes: DAA89825.1 or DAA92485.1

41. GTP phosphohydrolase (vesicle-releasing), EC 3.6.1.15, 3.6.1.5, 3.6.5.1
   H2O + GTP → Phosphate + GDP + H+  (cytosol)
   Genes: DAA92727.1

42. 2'-Deoxyadenosine 5'-monophosphate phosphohydrolase, EC 3.1.3.5
   H2O + dAMP → Phosphate + Deoxyadenosine  (cytosol)
   Genes: DAA93913.1 or DAA93579.1

43. GTP diphosphohydrolase (diphosphate-forming), EC 3.6.1.19, 3.6.1.8
   H2O + GTP → PPi + 2 H+ + GMP  (cytosol)
   Genes: DAA93098.1

44. 2'-Deoxyguanosine 5'-diphosphate:oxidized-thioredoxin 2'-oxidoreductase, EC 1.17.4.1
   GDP + trdrd → H2O + dGDP + trdox  (cytosol)
   Genes: DAA95024.1

45. ATP diphosphohydrolase (diphosphate-forming), EC 3.6.1.8
   H2O + ATP → PPi + AMP + 2 H+  (cytosol)
   Genes: DAA93098.1

46. ATP:dIDP phosphotransferase, EC 2.7.4.6
   dIDP + ATP ⇌ ADP + dITP  (cytosol)
   Genes: DAA93503.1

47. 2'-Deoxyinosine-5'-triphosphate pyrophosphohydrolase, EC 3.6.1.-, 3.6.1.19
   dITP + H2O → dIMP + PPi + 2 H+  (cytosol)
   Genes: DAA91533.1

48. 10-Formyltetrahydrofolate:5'-phosphoribosylglycinamide formyltransferase, EC 2.1.2.2
   10-Formyltetrahydrofolate + GAR ⇌ H+ + Tetrahydrofolate + N-Formyl-GAR  (cytosol)
   Genes: DAA93995.1

49. 2'-Deoxyadenosine 5'-triphosphate:oxydized-thioredoxin 2'-oxidoreductase, EC 1.17.4.2
   ATP + trdrd → H2O + dATP + trdox  (cytosol)
   Genes: DAA91370.1

50. rxn04457
   5-Hydroxy-2-oxo-4-ureido-2,5-dihydro-1H-imidazole-5-carboxylate → (R)-Allantoin + CO2  (cytosol)